One subsystem of Path2Models BMID000000140407, a genome-scale metabolic model of Streptococcus pyogenes serotype M12 (strain MGAS9429): 7 reactions and 12 genes.
The model assigns no subsystems; reactions are grouped by the KEGG pathway of their KEGG reaction, so a group may be only a fragment of its pathway. Arrows are two-way because the pipeline did not curate directions.

1. ATP:D-glucose 6-phosphotransferase, EC 2.7.1.1, 2.7.1.2
   H(+) + beta-D-glucose 6-phosphate(2-) + ADP ⇌ ATP + D-glucopyranose  (intracellular)
   Genes: MGAS9429_Spy1252 or MGAS9429_Spy1305

2. 1D-myo-Inositol 3-phosphate phosphohydrolase, EC 3.1.3.25
   H2O + 1D-myo-inositol 3-phosphate(2-) ⇌ myo-inositol + phosphate  (intracellular)
   Genes: MGAS9429_Spy1061

3. dTDP-6-deoxy-L-talose:NADP+ 4-oxidoreductase, EC 1.1.1.133, 1.1.1.134
   H(+) + dTDP-4-dehydro-6-deoxy-L-mannose(2-) + NADPH ⇌ NADP(+) + dTDP-6-deoxy-beta-L-mannose  (intracellular)
   Genes: MGAS9429_Spy0656 or MetaCyc_GHLY_713_MONOMER

4. dTDP-4-dehydro-6-deoxy-D-glucose 3,5-epimerase, EC 5.1.3.13
   dTDP-4-dehydro-6-deoxy-L-mannose(2-) ⇌ dTDP-4-dehydro-6-deoxy-alpha-D-glucose  (intracellular)
   Genes: MGAS9429_Spy0793 or MetaCyc_GHLY_853_MONOMER

5. dTDPglucose 4,6-hydro-lyase, EC 4.2.1.46
   H2O + dTDP-4-dehydro-6-deoxy-alpha-D-glucose ⇌ dTDP-alpha-D-glucose  (intracellular)
   Genes: MGAS9429_Spy0794 or MetaCyc_GHLY_854_MONOMER

6. dTTP:alpha-D-glucose-1-phosphate thymidylyltransferase, EC 2.7.7.24, 2.7.7.33
   H(+) + diphosphate(3-) + dTDP-alpha-D-glucose ⇌ H(+) + dTTP(3-) + alpha-D-glucose 1-phosphate(2-)  (intracellular)
   Genes: MGAS9429_Spy0792 or MetaCyc_GHLY_852_MONOMER

7. alpha-D-Glucose 1-phosphate 1,6-phosphomutase, EC 5.4.2.2, 5.4.2.5
   beta-D-glucose 6-phosphate(2-) ⇌ alpha-D-glucose 1-phosphate(2-)  (intracellular)
   Genes: MGAS9429_Spy1041

Genes: MGAS9429_Spy1252, MGAS9429_Spy1305, MGAS9429_Spy1061, MGAS9429_Spy0656, MetaCyc_GHLY_713_MONOMER, MGAS9429_Spy0793, MetaCyc_GHLY_853_MONOMER, MGAS9429_Spy0794, MetaCyc_GHLY_854_MONOMER, MGAS9429_Spy0792, MetaCyc_GHLY_852_MONOMER, MGAS9429_Spy1041

Subsystem: Streptomycin biosynthesis